Arachidonic acid metabolism - Shewanella putrefaciens 200
KEGG pathway shp00590
Organism: Shewanella putrefaciens 200 (Prokaryotes > Bacteria > other Gammaproteobacteria > Shewanella)
Projected from a reference pathway through KEGG orthologs, so not all of it need apply to this organism.
Class: Metabolism > Lipid metabolism

## Reactions
Phosphatidylcholine <=> Arachidonate. Phosphatidylcholine + H2O <=> 1-Acyl-sn-glycero-3-phosphocholine + Arachidonate (R01317, EC 3.1.1.4). Catalysed by phospholipase A1/A2: Sput200_3154.
Leukotriene A4 => Leukotriene B4. Leukotriene A4 + H2O <=> Leukotriene B4 (R03057, EC 3.3.2.6). Catalysed by leukotriene-A4 hydrolase: Sput200_2340, Sput200_1305.
